2702.435 (emmamglass/bacterialvaginosis_interactions): Peptidoglycan biosynthesis
Organism: Gardnerella vaginalis
8 reactions and 6 genes.
The model file names no subsystems; reactions are grouped by the subsystem or pathway that their identifiers have in BiGG, VMH, KEGG or MetaCyc, so a group may be only a fragment of its pathway.
Gene identifiers with a prefix, such as gvh:HMPREF9231_1087, appear to be sequence matches in KEGG and can belong to other species.

- UDP-N-acetylmuramoyl-L-alanyl-D-glutamyl-L-lysine + ATP + Ala-Ala <-> UDP-N-acetylmuramoyl-L-alanyl-D-glutamyl-L-lysyl-D-alanyl-D-alanine + ADP + Phosphate + H+ in the cytosol. Udp-N-Acetylmuramoyl-L-Alanyl-D-Glutamyl-L-Lysine:Alanyl-D-Alanine Ligase (Adp-Forming) (EC 6.3.2.10), encoded by gvh:HMPREF9231_1087 or slac:SKTS_14590.
- Bactoprenyl diphosphate + H2O -> Phosphate + 2 H+ + Undecaprenylphosphate in the cytosol. Undecaprenyl-diphosphate phosphohydrolase (EC 3.6.1.27), encoded by lje:BUE77_02575.
- Undecaprenylphosphate + UDPMurAc(oyl-L-Ala-D-gamma-Glu-L-Lys-D-Ala-D-Ala) <-> MurAc(oyl-L-Ala-D-gamma-Glu-L-Lys-D-Ala-D-Ala)-diphospho- undecaprenol + UMP in the cytosol. Udpmurac(Oyl-L-Ala-D-Gamma-Glu-L-Lys-D-Ala-D-Ala):Undecaprenyl-Phosphate Phospho-N-Acetylmuramoyl-Pentapeptide-Transferase (EC 2.7.8.13), encoded by gvh:HMPREF9231_1086.
- UDP-N-acetylmuramoyl-L-alanyl-D-glutamyl-6-carboxy-L-lysyl-D-alanyl- D-alanine + Undecaprenylphosphate <-> Undecaprenyl-diphospho-N-acetylmuramoyl-L-alanyl-D-glutamyl-meso-2-6-diaminopimeloyl-D-alanyl-D-alanine + UMP in the cytosol. Udp-N-Acetylmuramoyl-L-Alanyl-Gamma-D-Glutamyl-Meso-2,6-Diaminopimeloyl-D-Alanyl-D-Alanine:Undecaprenyl-Phosphate Phospho-N-Acetylmuramoyl-Pentapeptide-Transferase (EC 2.7.8.13), encoded by gvh:HMPREF9231_1086.
- UDP-N-acetylglucosamine + Undecaprenyl-diphospho-N-acetylmuramoyl-L-alanyl-D-glutamyl-meso-2-6-diaminopimeloyl-D-alanyl-D-alanine <-> Undecaprenyl-diphospho-N-acetylmuramoyl--N-acetylglucosamine-L-ala-D-glu-meso-2-6-diaminopimeloyl-D-ala-D-ala + UDP in the cytosol. Udp-N-Acetyl-D-Glucosamine:Undecaprenyl-Diphospho-N-Acetylmuramoyl-L-Alanyl-Gamma-D-Glutamyl-Meso-2,6-Diaminopimeloyl-D-Alanyl-D-Alanine 4-Beta-N-Acetylglucosaminlytransferase (EC 2.4.1.227), encoded by lxy:O159_16300 or gvh:HMPREF9231_1083.
- UDP-N-acetylglucosamine + MurAc(oyl-L-Ala-D-gamma-Glu-L-Lys-D-Ala-D-Ala)-diphospho- undecaprenol <-> Undecaprenyl-diphospho-N-acetylmuramoyl-(N-acetylglucosamine)-L-alanyl-gamma-D-glutamyl-L-lysyl-D-alanyl-D-alanine + UDP in the cytosol. Udp-N-Acetyl-D-Glucosamine:N-Acetyl-Alpha-D-Muramyl(Oyl-L-Ala-Gamma-D-Glu-L-Lys-D-Ala-D-Ala)-Diphosphoundecaprenol 4-Beta-N-Acetylglucosaminlytransferase (EC 2.4.1.227), encoded by lxy:O159_16300 or gvh:HMPREF9231_1083.
- L-Lysine + ATP + UDP-N-acetylmuramoyl-L-alanyl-D-glutamate -> UDP-N-acetylmuramoyl-L-alanyl-gamma-D-glutamyl-L-lysine + ADP + Phosphate + H+ in the cytosol. UDP-N-acetylmuramoyl-L-alanyl-D-glutamate:L-lysine ligase (EC 6.3.2.7), no gene assigned.
- ATP + Ala-Ala + UDP-N-acetylmuramoyl-L-alanyl-gamma-D-glutamyl-L-lysine -> UDPMurAc(oyl-L-Ala-D-gamma-Glu-L-Lys-D-Ala-D-Ala) + ADP + Phosphate + H+ in the cytosol. UDP-N-acetylmuramoyl-L-alanyl-D-glutamyl-L-lysine:alanyl-D-alanine (EC 6.3.2.10), no gene assigned.